AGORA2 Staphylococcus aureus 930918 3: Valine, leucine, and isoleucine metabolism
Organism: Staphylococcus aureus 930918 3
33 reactions and 26 genes.

- 2-methylbutanoyl-CoA(4-) + dihydrolipoamide <=> S-(2-Methylbutanoyl)-dihydrolipoamide + Coenzyme A in the cytosol. (S)-2-methylbutanoyl-CoA:enzyme N6-(dihydrolipoyl)lysine S-(2-methylbutanoyl)transferase (EC 2.3.1.168), encoded by SA930_RS01335. MetaNetX MNXR80058.
- dihydrolipoamide + Isovaleryl-CoA <=> S-(2-Methylbutanoyl)-dihydrolipoamide + Coenzyme A in the cytosol. 3-methylbutanoyl-CoA:enzyme N6-(dihydrolipoyl)lysine (EC 2.3.1.168), encoded by SA930_RS01335. MetaNetX MNXR80105.
- 2-Methyl-1-hydroxybutyl-TPP + lipoamide <=> S-(2-Methylbutanoyl)-dihydrolipoamide + Thiamine diphosphate in the cytosol. LPAMMBT2 (EC 1.2.4.4), encoded by SA930_RS01325 and SA930_RS01330. MetaNetX MNXR80309.
- 3-methyl-2-oxobutanoate + proton + Thiamine diphosphate => 2-Methyl-1-hydroxypropyl-TPP + Carbon dioxide in the cytosol. Branched-chain alpha-keto acid dehydrogenase, E1 component, beta subunit (EC 1.2.4.4), encoded by SA930_RS01325 and SA930_RS01330. MetaNetX MNXR75110.
- 2-Methyl-1-hydroxypropyl-TPP + lipoamide <=> S-(2-Methylpropanoyl)-dihydrolipoamide + Thiamine diphosphate in the cytosol. LPAMMPT (EC 1.2.4.4), encoded by SA930_RS01325 and SA930_RS01330. MetaNetX MNXR80306.
- dihydrolipoamide + isobutyryl-CoA(4-) <=> S-(2-Methylpropanoyl)-dihydrolipoamide + Coenzyme A in the cytosol. 2-methylpropanoyl-coa[c]:enzyme N6-(dihydrolipoyl)lysine (EC 2.3.1.168), encoded by SA930_RS01335. MetaNetX MNXR79575.
- 3-methyl-2-oxopentanoate + proton + Thiamine diphosphate => 2-Methyl-1-hydroxybutyl-TPP + Carbon dioxide in the cytosol. 3 methyl 2 oxopentanoate decarboxylase (EC 1.2.4.4), encoded by SA930_RS01330 and SA930_RS01325. MetaNetX MNXR80308.
- 4-methyl-2-oxopentanoate + proton + Thiamine diphosphate => 3-Methyl-1-hydroxybutyl-TPP + Carbon dioxide in the cytosol. 4-methyl-2-oxopentanoate decarboxylase (EC 1.2.4.4), encoded by SA930_RS01330 and SA930_RS01325. MetaNetX MNXR75112.
- 3-Methyl-1-hydroxybutyl-TPP + lipoamide <=> S-(3-Methylbutanoyl)-dihydrolipoamide + Thiamine diphosphate in the cytosol. LPAMMBT (EC 1.2.4.4), encoded by SA930_RS01330 and SA930_RS01325. MetaNetX MNXR80307.
- 2-Oxobutanoate + Hydroxy ethyl Thiamin diphosphate <=> (S)-2-Aceto-2-hydroxybutanoate + Thiamine diphosphate in the cytosol. (S)-2-Aceto-2-hydroxybutanoate pyruvate-lyase (carboxylating) (EC 2.2.1.6), encoded by 452948.4.1986_6.peg or 452948.4.1987_7.peg. MetaNetX MNXR79679.
- (S)-2-Aceto-2-hydroxybutanoate <=> (R)-3-Hydroxy-3-methyl-2-oxopentanoate in the cytosol. (S)-2-Aceto-2-hydroxybutanoate isomerase (EC 1.1.1.86, 5.4.99.3), encoded by SA930_RS10350. MetaNetX MNXR76597.
- (R)-2,3-Dihydroxy-3-methylpentanoate + Nicotinamide adenine dinucleotide phosphate <=> (R)-3-Hydroxy-3-methyl-2-oxopentanoate + proton + Nicotinamide adenine dinucleotide phosphate - reduced in the cytosol. (R)-2,3-Dihydroxy-3-methylpentanoate:NADP+ oxidoreductase (EC 1.1.1.86), encoded by SA930_RS10350. MetaNetX MNXR83171.
- (S)-2-Aceto-2-hydroxybutanoate + proton + Nicotinamide adenine dinucleotide phosphate - reduced <=> (R)-2,3-Dihydroxy-3-methylpentanoate + Nicotinamide adenine dinucleotide phosphate in the cytosol. ketol-acid reductoisomerase (2-Acetolactate) (EC 1.1.1.86), encoded by 452948.4.1988.peg.
- (R)-2,3-Dihydroxy-3-methylpentanoate => 3-methyl-2-oxopentanoate + Water in the cytosol. Dihydroxy-acid dehydratase (2,3-dihydroxy-3-methylpentanoate) (EC 4.2.1.9), encoded by 452948.4.1985.peg. MetaNetX MNXR79704.
- 2-Oxoglutarate + L-isoleucine <=> 3-methyl-2-oxopentanoate + L-glutamate in the cytosol. Isoleucine Transaminase (EC 2.6.1.42), encoded by 452948.4.1588_18.peg. Rhea 24804; KEGG R02199; MetaNetX MNXR96228.
- 2-Oxoglutarate + L-leucine <=> 4-methyl-2-oxopentanoate + L-glutamate in the cytosol. Leucine Transaminase (EC 2.6.1.42, 2.6.1.6, 2.6.1.67), encoded by 452948.4.1588_18.peg. Rhea 18324; KEGG R01090; MetaNetX MNXR96229.
- 2-Oxoglutarate + L-valine <=> 3-methyl-2-oxobutanoate + L-glutamate in the cytosol. Valine Transaminase (EC 2.6.1.42, 2.6.1.6), encoded by 452948.4.1588_18.peg. KEGG R01214; MetaNetX MNXR96230.
- 3-Carboxy-3-hydroxy-4-methylpentanoate + Coenzyme A + proton <=> 3-methyl-2-oxobutanoate + Acetyl-CoA + Water in the cytosol. 3-methyl-2-oxobutanoate synthase (EC 2.3.3.13, 4.1.3.12), encoded by 452948.4.1989.peg. MetaNetX MNXR3135.
- proton + Pyruvate + Thiamine diphosphate => Carbon dioxide + Hydroxy ethyl Thiamin diphosphate in the cytosol. pyruvatethiamin diphosphate acetaldehydetransferase (EC 2.2.1.6), encoded by SA930_RS00200 or (SA930_RS10340 and SA930_RS10345) or SA930_RS08030 or (SA930_RS07070 and SA930_RS07065). MetaNetX MNXR73600.
- (S)-2-Acetolactate + Thiamine diphosphate <=> Hydroxy ethyl Thiamin diphosphate + Pyruvate in the cytosol. 2-Acetolactate pyruvate-lyase (carboxylating) (EC 2.2.1.6), encoded by 452948.4.1986_6.peg or 452948.4.1987_7.peg. MetaNetX MNXR70454.
- S-Acetyldihydrolipoamide + Thiamine diphosphate => Hydroxy ethyl Thiamin diphosphate + lipoamide in the cytosol. Lipoamide synthase (EC 1.2.4.1), encoded by SA930_RS07070 and SA930_RS07065. MetaNetX MNXR79609.
- 2 2-methylbutanoyl-CoA(4-) + O2 => 2 2-methylcrotonoyl-CoA(4-) + 2 Water in the cytosol. (S)-2-methylbutanoyl-CoA:oxygen 2,3-oxidoreductase (EC 1.3.8.1), encoded by SA930_RS00135 or SA930_RS07390. MetaNetX MNXR79601.
- (R)-2,3-Dihydroxy-3-methylbutanoate => 3-methyl-2-oxobutanoate + Water in the cytosol. dihydroxy-acid dehydratase (2,3-dihydroxy-3-methylbutanoate) (EC 4.2.1.9), encoded by 452948.4.1985.peg. MetaNetX MNXR68691.
- 3-hydroxy-2-methylpropanoate + Nicotinamide adenine dinucleotide => 2-methyl-3-oxopropanoate + proton + Nicotinamide adenine dinucleotide - reduced in the cytosol. 3 hydroxyisobutyrate dehydrogenase (EC 1.1.1.31), encoded by SA930_RS00405 or SA930_RS06260. MetaNetX MNXR2960.
- D-erythro-3-Methylmalate + Nicotinamide adenine dinucleotide => 2-Oxobutanoate + Carbon dioxide + Nicotinamide adenine dinucleotide - reduced in the cytosol. (2R,3S)-3-methylmalate:NAD+ oxidoreductase, encoded by 452948.4.1990.peg.
- 3-Carboxy-2-hydroxy-4-methylpentanoate + Nicotinamide adenine dinucleotide <=> 3-Carboxy-4-methyl-2-oxopentanoate + proton + Nicotinamide adenine dinucleotide - reduced in the cytosol. 3-isopropylmalate dehydrogenase (EC 1.1.1.85), encoded by 452948.4.1990.peg. MetaNetX MNXR3132.
- 3-Carboxy-4-methyl-2-oxopentanoate + proton => 4-methyl-2-oxopentanoate + Carbon dioxide in the cytosol. 2-Oxo-4-methyl-3-carboxypentanoate decarboxylation (EC 1.1.1.85), no gene assigned. MetaNetX MNXR3962.
- 3-Carboxy-2-hydroxy-4-methylpentanoate <=> 2-Isopropylmaleate + Water in the cytosol. 3-isopropylmalate dehydratase (EC 4.2.1.33), encoded by 452948.4.1991_15.peg or 452948.4.1992_16.peg. MetaNetX MNXR3134.
- 2-Isopropylmaleate + Water <=> 3-Carboxy-3-hydroxy-4-methylpentanoate in the cytosol. 2-isopropylmalate hydratase (EC 4.2.1.33), encoded by 452948.4.1991_15.peg or 452948.4.1992_16.peg. MetaNetX MNXR3133.
- (R)-2,3-Dihydroxy-3-methylbutanoate + Nicotinamide adenine dinucleotide phosphate <=> (S)-2-Acetolactate + proton + Nicotinamide adenine dinucleotide phosphate - reduced in the cytosol. ketol-acid reductoisomerase (2,3-dihydroxy-3-methylbutanoate) (EC 1.1.1.86), encoded by 452948.4.1988.peg. MetaNetX MNXR69294.
- (S)-2-Acetolactate <=> 2-Oxo-3-hydroxyisovalerate in the cytosol. (S)-2-Acetolactate isomerase (EC 5.4.99.3, 1.1.1.86), encoded by 452948.4.1988.peg. MetaNetX MNXR74397.
- (R)-2,3-Dihydroxy-3-methylbutanoate + Nicotinamide adenine dinucleotide phosphate <=> 2-Oxo-3-hydroxyisovalerate + proton + Nicotinamide adenine dinucleotide phosphate - reduced in the cytosol. ketol-acid reductoisomerase (2,3-dihydroxy-3-methylbutanoate) (EC 1.1.1.86), encoded by 452948.4.1988.peg. MetaNetX MNXR74267.
- 2-methylacetoacetyl-CoA(4-) + Coenzyme A => Acetyl-CoA + Propanoyl-CoA in the cytosol. 2-Methylacetyl-CoA thiolase (EC 2.3.1.16), encoded by SA930_RS10900 or SA930_RS00400 or SA930_RS05195. MetaNetX MNXR342.